# Cardiolipin Biosynthesis CL(14:0/i-17:0/i-20:0/22:0) (SMP0634858)

Organism: Rattus norvegicus
Category: Metabolite Pathway / Metabolic
Propagated by homology from SMP0203953

## Description
Cardiolipin (CL) is an important component of the inner mitochondrial membrane where it constitutes about 20% of the total lipid composition. It is essential for the optimal function of numerous enzymes that are involved in mitochondrial energy metabolism (Wikipedia). Cardiolipin biosynthesis occurs mainly in the mitochondria, but there also exists an alternative synthesis route for CDP-diacylglycerol that takes place in the endoplasmic reticulum. This second route may supplement this pathway. All membrane-localized enzymes are coloured dark green in the image. First, dihydroxyacetone phosphate (or glycerone phosphate) from glycolysis is used by the cytosolic enzyme glycerol-3-phosphate dehydrogenase [NAD(+)] to synthesize sn-glycerol 3-phosphate. Second, the mitochondrial outer membrane enzyme glycerol-3-phosphate acyltransferase esterifies an acyl-group to the sn-1 position of sn-glycerol 3-phosphate to form 1-acyl-sn-glycerol 3-phosphate (lysophosphatidic acid or LPA). Third, the enzyme 1-acyl-sn-glycerol-3-phosphate acyltransferase converts LPA into phosphatidic acid (PA or 1,2-diacyl-sn-glycerol 3-phosphate) by esterifying an acyl-group to the sn-2 position of the glycerol backbone. PA is then transferred to the inner mitochondrial membrane to continue cardiolipin synthesis. Fourth, magnesium-dependent phosphatidate cytidylyltransferase catalyzes the conversion of PA into CDP-diacylglycerol. Fifth, CDP-diacylglycerol--glycerol-3-phosphate 3-phosphatidyltransferase synthesizes phosphatidylglycerophosphate (PGP). Sixth, phosphatidylglycerophosphatase and protein-tyrosine phosphatase dephosphorylates PGP to form phosphatidylglycerol (PG). Last, cardiolipin synthase catalyzes the synthesis of cardiolipin by transferring a phosphatidyl group from a second CDP-diacylglycerol to PG. It requires a divalent metal cation cofactor.

## References
PMID 15057822, PMID 22673903, PMID 15489334, PMID 15632090